# Novobiocin biosynthesis - Alteromonas mediterranea U7
KEGG pathway amae00401
Organism: Alteromonas mediterranea U7 (Prokaryotes > Bacteria > other Gammaproteobacteria > Alteromonas)
Genes are placed on KEGG's reference pathway by orthology. The organism may not use every step.
Class: Metabolism > Biosynthesis of other secondary metabolites

Reactions
L-Tyrosine <=> 3-(4-Hydroxyphenyl)pyruvate. L-Tyrosine + 2-Oxoglutarate <=> 3-(4-Hydroxyphenyl)pyruvate + L-Glutamate (R00734, EC 2.6.1.1, 2.6.1.9). Catalysed by aspartate aminotransferase: I876_11160; histidinol-phosphate aminotransferase: I876_11570, I876_12685, I876_16200.
Prephenate => 3-(4-Hydroxyphenyl)pyruvate. Prephenate + NAD+ <=> 3-(4-Hydroxyphenyl)pyruvate + CO2 + NADH + H+ (R01728, EC 1.3.1.12). Catalysed by chorismate mutase / prephenate dehydrogenase: tyrA (I876_06390).
